One subsystem of AGORA 1.03 Bacillus pseudofirmus OF4, a genome-scale metabolic model of Bacillus pseudofirmus OF4: 13 reactions and 1 gene.

1. Hydroxybenzoate octaprenyltransferase, EC 2.5.1.39
   4-hydroxybenzoate + all-trans-Octaprenyl diphosphate => 3-Octaprenyl-4-hydroxybenzoate + Diphosphate  (cytosol)
   Genes: unknown gene

2. Octaprenyl-hydroxybenzoate decarboxylase, EC 4.1.1.98
   3-Octaprenyl-4-hydroxybenzoate + proton => 2-Octaprenylphenol + carbon dioxide  (cytosol)
   Genes: unknown gene

3. 2-Octaprenylphenol hydroxylase (anaerobic)
   2-Octaprenylphenol + 2 ATP + 3 Water + Nicotinamide adenine dinucleotide => 2-Octaprenyl-6-hydroxyphenol + 2 ADP + 3 proton + Nicotinamide adenine dinucleotide - reduced + 2 hydrogenphosphate  (cytosol)

4. 2-octaprenyl-6-hydroxyphenol methylase, EC 2.1.1.222
   2-Octaprenyl-6-hydroxyphenol + S-Adenosyl-L-methionine => 2-Octaprenyl-6-methoxyphenol + S-Adenosyl-L-homocysteine + proton  (cytosol)
   Genes: unknown gene

5. 2-octaprenyl-6-methoxyphenol hydroxylase (anaerobic)
   2-Octaprenyl-6-methoxyphenol + 2 ATP + 3 Water + Nicotinamide adenine dinucleotide => 2-Octaprenyl-6-methoxy-1,4-benzoquinol + 2 ADP + 3 proton + Nicotinamide adenine dinucleotide - reduced + 2 hydrogenphosphate  (cytosol)

6. 2-Octaprenyl-6-methoxy-benzoquinol methylase, EC 2.1.1.201
   2-Octaprenyl-6-methoxy-1,4-benzoquinol + S-Adenosyl-L-methionine => 2-Octaprenyl-3-methyl-6-methoxy- 1,4-benzoquinol + S-Adenosyl-L-homocysteine + proton  (cytosol)

7. 2-Octaprenyl-3-methyl-6-methoxy-1,4-benzoquinol hydroxylase (anaerobic)
   2-Octaprenyl-3-methyl-6-methoxy- 1,4-benzoquinol + 2 ATP + 3 Water + Nicotinamide adenine dinucleotide => 2-Octaprenyl-3-methyl-5-hydroxy-6-methoxy-1,4-benzoquinol + 2 ADP + 3 proton + Nicotinamide adenine dinucleotide - reduced + 2 hydrogenphosphate  (cytosol)

8. 3-Dimethylubiquinonol 3-methyltransferase, EC 2.1.1.64
   2-Octaprenyl-3-methyl-5-hydroxy-6-methoxy-1,4-benzoquinol + S-Adenosyl-L-methionine => S-Adenosyl-L-homocysteine + proton + Ubiquinol-8  (cytosol)

9. S-adenosylmethione:2-demthylmenaquinone methyltransferase (menaquinone 7), reversed
   S-Adenosyl-L-homocysteine + proton + Menaquinone 7 => 2-Demethylmenaquinone 7 + S-Adenosyl-L-methionine  (cytosol)
   Genes: unknown gene

10. 1,4-dihydroxy-2-naphthoate polyprenyltransferase
   2-Demethylmenaquinone 7 + carbon dioxide + Nicotinamide adenine dinucleotide - reduced + Diphosphate => 1,4-Dihydroxy-2-naphthoate + all-trans-Heptaprenyl diphosphate + Nicotinamide adenine dinucleotide  (cytosol)
   Genes: unknown gene

11. 1,4-dihydroxy-2-naphthoate octaprenyltransferase, EC 2.5.1.74
   1,4-Dihydroxy-2-naphthoate + proton + all-trans-Octaprenyl diphosphate => 2-Demethylmenaquinol 8 + carbon dioxide + Diphosphate  (cytosol)
   Genes: unknown gene

12. S-adenosylmethione:2-demthylmenaquinone methyltransferase (menaquinone 8)
   2-Demethylmenaquinone 8 + S-Adenosyl-L-methionine <=> S-Adenosyl-L-homocysteine + proton + Menaquinone 8  (cytosol)
   Genes: unknown gene

13. naphthoate synthase, EC 4.1.3.36
   O-Succinylbenzoyl-CoA => Coenzyme A + 1,4-Dihydroxy-2-naphthoate  (cytosol)
   Genes: g.1270.peg.1193

Subsystem: Ubiquinone and other terpenoid-quinone biosynthesis